Biotin metabolism - Streptococcus pyogenes MGAS10394 (serotype M6)
KEGG pathway spa00780
Organism: Streptococcus pyogenes MGAS10394 (serotype M6) (Prokaryotes > Bacteria > Bacilli > Streptococcus)
Projected from a reference pathway through KEGG orthologs, so not all of it need apply to this organism.
Class: Metabolism > Metabolism of cofactors and vitamins

[Pimeloyl-ACP biosynthesis, BioC-BioH pathway, malonyl-ACP => pimeloyl-ACP (module M00572, partly present)]
Step 1: Malonyl-[acyl-carrier protein] => Malonyl-[acp] methyl ester. Reaction R09543. No gene is listed for this step.
Step 2: Malonyl-[acp] methyl ester => 3-Ketoglutaryl-[acp] methyl ester. Malonyl-[acp] methyl ester + Malonyl-[acyl-carrier protein] <=> 3-Ketoglutaryl-[acp] methyl ester + CO2 + Acyl-carrier protein (R10115, EC 2.3.1.179). Catalysed by 3-oxoacyl-[acyl-carrier-protein] synthase II: M6_Spy1483.
Step 3: 3-Ketoglutaryl-[acp] methyl ester => 3-Hydroxyglutaryl-[acp] methyl ester. 3-Ketoglutaryl-[acp] methyl ester + NADPH + H+ <=> 3-Hydroxyglutaryl-[acp] methyl ester + NADP+ (R10116, EC 1.1.1.100). Catalysed by 3-oxoacyl-[acyl-carrier protein] reductase: M6_Spy0383, M6_Spy1484.
Step 4: 3-Hydroxyglutaryl-[acp] methyl ester => Enoylglutaryl-[acp] methyl ester. 3-Hydroxyglutaryl-[acp] methyl ester <=> Enoylglutaryl-[acp] methyl ester + H2O (R10117, EC 4.2.1.59). Catalysed by 3-hydroxyacyl-[acyl-carrier-protein] dehydratase: M6_Spy1481.
Step 5: Enoylglutaryl-[acp] methyl ester => Glutaryl-[acp] methyl ester. Reaction R10118. No gene is listed for this step.
Step 6: Glutaryl-[acp] methyl ester => 3-Ketopimeloyl-[acp] methyl ester. Glutaryl-[acp] methyl ester + Malonyl-[acyl-carrier protein] <=> 3-Ketopimeloyl-[acp] methyl ester + CO2 + Acyl-carrier protein (R10119, EC 2.3.1.179). Catalysed by 3-oxoacyl-[acyl-carrier-protein] synthase II: M6_Spy1483.
Step 7: 3-Ketopimeloyl-[acp] methyl ester => 3-Hydroxypimeloyl-[acp] methyl ester. 3-Ketopimeloyl-[acp] methyl ester + NADPH + H+ <=> 3-Hydroxypimeloyl-[acp] methyl ester + NADP+ (R10120, EC 1.1.1.100). Catalysed by 3-oxoacyl-[acyl-carrier protein] reductase: M6_Spy0383, M6_Spy1484.
Step 8: 3-Hydroxypimeloyl-[acp] methyl ester => Enoylpimeloyl-[acp] methyl ester. 3-Hydroxypimeloyl-[acp] methyl ester <=> Enoylpimeloyl-[acp] methyl ester + H2O (R10121, EC 4.2.1.59). Catalysed by 3-hydroxyacyl-[acyl-carrier-protein] dehydratase: M6_Spy1481.
Step 9: Enoylpimeloyl-[acp] methyl ester => Pimeloyl-[acyl-carrier protein] methyl ester. Reaction R10122. No gene is listed for this step.
Step 10: Pimeloyl-[acyl-carrier protein] methyl ester => Pimeloyl-[acyl-carrier protein]. Reaction R09725. No gene is listed for this step.

[Further reactions]
  Biotin => Biotinyl-5'-AMP. ATP + Biotin <=> Diphosphate + Biotinyl-5'-AMP (R01074, EC 6.3.4.15). Catalysed by BirA family transcriptional regulator, biotin operon repressor / biotin---[acetyl-CoA-carboxylase] ligase: M6_Spy1084.
  Biotinyl-5'-AMP => Holo-[carboxylase]. Biotinyl-5'-AMP + Apo-[carboxylase] <=> AMP + Holo-[carboxylase] (R05145, EC 6.3.4.15). Catalysed by BirA family transcriptional regulator, biotin operon repressor / biotin---[acetyl-CoA-carboxylase] ligase: M6_Spy1084.
